putrescine degradation IV in an organism or community that the file does not name
Subsystem of AC (cumbof/muODE), a genome-scale metabolic model of an organism or community that the file does not name. It holds 4 reactions and 3 genes.

1. 3-aminopropanal:NAD+ oxidoreductase (rxn00653_c0), EC 1.2.1.3
   2 H+ + NADH + beta-Alanine <=> H2O + NAD + 3-Aminopropanal  (cytosol)
   Genes: CP102254_1_1737 or CP102254_1_1809
   KEGG R00904; MetaNetX MNXR95748

2. 4-aminobutanal:NAD+ 1-oxidoreductase (rxn01851_c0), EC 1.2.1.3
   H2O + NAD + 4-Aminobutanal => 2 H+ + NADH + GABA  (cytosol)
   Genes: CP102254_1_1737 or CP102254_1_1809
   KEGG R02549; MetaNetX MNXR95191

3. rxn05118 (rxn05118_c0), EC 2.6.1.82
   4-Aminobutanal <=> H2O + 1-Pyrroline  (cytosol)
   Genes: CP102254_1_1971
   KEGG R07408; MetaNetX MNXR103470

4. 1-pyrroline dehydrogenase (rxn13788_c0), EC 1.2.1.19
   2 H2O + NAD + 1-Pyrroline => 2 H+ + NADH + GABA  (cytosol)
   Genes: CP102254_1_1809
   MetaNetX MNXR114986